# Galactose metabolism - Vibrio cholerae O1 IEC224
KEGG pathway vci00052
Organism: Vibrio cholerae O1 IEC224 (Prokaryotes > Bacteria > other Gammaproteobacteria > Vibrio)
Derived from the reference map by orthology, which does not show that the pathway is active here.
Class: Metabolism > Carbohydrate metabolism

Galactose degradation, Leloir pathway, galactose => alpha-D-glucose-1P (module M00632, complete in this genome)
(1) D-Galactose <=> alpha-D-Galactose (R10619, EC 5.1.3.3). Catalysed by aldose 1-epimerase: galM (O3Y_07730).
(2) alpha-D-Galactose => alpha-D-Galactose 1-phosphate. ATP + alpha-D-Galactose <=> ADP + alpha-D-Galactose 1-phosphate (R01092, EC 2.7.1.6). Catalysed by galactokinase: O3Y_07735.
(3) alpha-D-Galactose 1-phosphate + UDP-glucose <=> UDP-alpha-D-galactose + D-Glucose 1-phosphate. UDP-glucose + alpha-D-Galactose 1-phosphate <=> D-Glucose 1-phosphate + UDP-alpha-D-galactose (R00955, EC 2.7.7.12). Catalysed by UDPglucose--hexose-1-phosphate uridylyltransferase: O3Y_07740.
(4) UDP-alpha-D-galactose <=> UDP-glucose. UDP-glucose <=> UDP-alpha-D-galactose (R00291, EC 5.1.3.2). Catalysed by UDP-glucose 4-epimerase: O3Y_17148.

Further reactions
  D-Tagatose 6-phosphate <=> D-Tagatose 1,6-bisphosphate. D-Tagatose 6-phosphate + ATP <=> D-Tagatose 1,6-bisphosphate + ADP (R03236, EC 2.7.1.11). Catalysed by 6-phosphofructokinase 1: O3Y_12860.
  D-Tagatose 6-phosphate <=> D-Tagatose 1,6-bisphosphate. CTP + D-Tagatose 6-phosphate <=> CDP + D-Tagatose 1,6-bisphosphate (R03237, EC 2.7.1.11). Catalysed by 6-phosphofructokinase 1: O3Y_12860.
  D-Tagatose 6-phosphate <=> D-Tagatose 1,6-bisphosphate. UTP + D-Tagatose 6-phosphate <=> UDP + D-Tagatose 1,6-bisphosphate (R03238, EC 2.7.1.11). Catalysed by 6-phosphofructokinase 1: O3Y_12860.
  D-Tagatose 6-phosphate <=> D-Tagatose 1,6-bisphosphate. ITP + D-Tagatose 6-phosphate <=> IDP + D-Tagatose 1,6-bisphosphate (R03239, EC 2.7.1.11). Catalysed by 6-phosphofructokinase 1: O3Y_12860.
  Lactose => alpha-D-Glucose + D-Galactose. Lactose + H2O <=> alpha-D-Glucose + D-Galactose (R01678, EC 3.2.1.23). Catalysed by beta-galactosidase: lacZ (O3Y_11205).
  Galactan => D-Galactose. Galactan + H2O <=> D-Galactose + Galactan (R01105, EC 3.2.1.23). Catalysed by beta-galactosidase: lacZ.
  alpha-D-Galactosyl-(1->3)-1D-myo-inositol <=> D-Galactose + myo-Inositol. alpha-D-Galactosyl-(1->3)-1D-myo-inositol + H2O <=> myo-Inositol + D-Galactose (R01194, EC 3.2.1.22). Catalysed by alpha-galactosidase: O3Y_08215.
  Raffinose => Sucrose. Raffinose + H2O <=> D-Galactose + Sucrose (R01103, EC 3.2.1.22). Catalysed by alpha-galactosidase: O3Y_08215.
  Sucrose => D-Glucose + D-Fructose. Sucrose + H2O <=> D-Fructose + D-Glucose (R00801, EC 3.2.1.26). Catalysed by beta-fructofuranosidase: O3Y_16613.
  Raffinose => Melibiose. Raffinose + H2O <=> Melibiose + D-Fructose (R02410, EC 3.2.1.26). Catalysed by beta-fructofuranosidase: O3Y_16613.
  Melibiose => D-Galactose + D-Glucose. Melibiose + H2O <=> D-Galactose + D-Glucose (R01101, EC 3.2.1.22). Catalysed by alpha-galactosidase: O3Y_08215.
  Stachyose => D-Galactose + Raffinose. Stachyose + H2O <=> Raffinose + D-Galactose (R03634, EC 3.2.1.22). Catalysed by alpha-galactosidase: O3Y_08215.
  Stachyose => D-Gal alpha 1->6D-Gal alpha 1->6D-Glucose. Stachyose + H2O <=> D-Gal alpha 1->6D-Gal alpha 1->6D-Glucose + D-Fructose (R03635, EC 3.2.1.26). Catalysed by beta-fructofuranosidase: O3Y_16613.
  D-Gal alpha 1->6D-Gal alpha 1->6D-Glucose => Melibiose + D-Galactose. D-Gal alpha 1->6D-Gal alpha 1->6D-Glucose + H2O <=> D-Galactose + Melibiose (R05549, EC 3.2.1.22). Catalysed by alpha-galactosidase: O3Y_08215.
  D-Glucose 1-phosphate <=> UDP-glucose. UTP + D-Glucose 1-phosphate <=> Diphosphate + UDP-glucose (R00289, EC 2.7.7.9). Catalysed by UTP--glucose-1-phosphate uridylyltransferase: O3Y_01820.
  D-Glucose 1-phosphate <=> alpha-D-Glucose 6-phosphate (R00959, EC 5.4.2.2). Catalysed by phosphoglucomutase: O3Y_10120.
  3-beta-D-Galactosyl-sn-glycerol <=> Glycerol + D-Galactose. 3-beta-D-Galactosyl-sn-glycerol + H2O <=> D-Galactose + Glycerol (R01104, EC 3.2.1.22). Catalysed by alpha-galactosidase: O3Y_08215.
  Epimelibiose <=> D-Mannose + D-Galactose. Epimelibiose + H2O <=> D-Mannose + D-Galactose (R01329, EC 3.2.1.22). Catalysed by alpha-galactosidase: O3Y_08215.
  Melibiitol <=> D-Sorbitol + D-Galactose. Melibiitol + H2O <=> D-Sorbitol + D-Galactose (R02926, EC 3.2.1.22). Catalysed by alpha-galactosidase: O3Y_08215.

Modules complete in this genome
  Galactose degradation, Leloir pathway, galactose => alpha-D-glucose-1P (M00632)
  UDP-Gal biosynthesis, Gal => UDP-Gal (M00554)
